One subsystem of AGORA 1.03 Enterococcus faecalis TX0104, a genome-scale metabolic model of Enterococcus faecalis TX0104: 16 reactions and 8 genes.

- 2-methylbutanoyl-CoA(4-) + dihydrolipoamide <-> S-(2-Methylbutanoyl)-dihydrolipoamide + CoA in the cytosol. (S)-2-methylbutanoyl-CoA:enzyme N6-(dihydrolipoyl)lysine S-(2-methylbutanoyl)transferase, encoded by 491074.3.peg.272.
- dihydrolipoamide + Isovaleryl-CoA <-> S-(2-Methylbutanoyl)-dihydrolipoamide + CoA in the cytosol. 3-methylbutanoyl-CoA:enzyme N6-(dihydrolipoyl)lysine, encoded by 491074.3.peg.272.
- 2-Methyl-1-hydroxybutyl-TPP + lipoamide <-> S-(2-Methylbutanoyl)-dihydrolipoamide + Thiamine diphosphate in the cytosol. LPAMMBT2, encoded by 491074.3.peg.273 and 491074.3.peg.274 and 491074.3.peg.275.
- 3-methyl-2-oxobutanoate + H+ + Thiamine diphosphate -> 2-Methyl-1-hydroxypropyl-TPP + CO2 in the cytosol. Branched-chain alpha-keto acid dehydrogenase, E1 component, beta subunit (EC 1.2.4.4), encoded by 491074.3.peg.273 and 491074.3.peg.274 and 491074.3.peg.275.
- 2-Methyl-1-hydroxypropyl-TPP + lipoamide <-> S-(2-Methylpropanoyl)-dihydrolipoamide + Thiamine diphosphate in the cytosol. LPAMMPT, encoded by 491074.3.peg.273 and 491074.3.peg.274 and 491074.3.peg.275.
- dihydrolipoamide + isobutyryl-CoA(4-) <-> S-(2-Methylpropanoyl)-dihydrolipoamide + CoA in the cytosol. 2-methylpropanoyl-coa[c]:enzyme N6-(dihydrolipoyl)lysine, encoded by 491074.3.peg.272.
- 3-methyl-2-oxopentanoate + H+ + Thiamine diphosphate -> 2-Methyl-1-hydroxybutyl-TPP + CO2 in the cytosol. 3 methyl 2 oxopentanoate decarboxylase, encoded by 491074.3.peg.273 and 491074.3.peg.274 and 491074.3.peg.275.
- 4-methyl-2-oxopentanoate + H+ + Thiamine diphosphate -> 3-Methyl-1-hydroxybutyl-TPP + CO2 in the cytosol. 4-methyl-2-oxopentanoate decarboxylase, encoded by 491074.3.peg.273 and 491074.3.peg.274 and 491074.3.peg.275.
- 3-Methyl-1-hydroxybutyl-TPP + lipoamide <-> S-(3-Methylbutanoyl)-dihydrolipoamide + Thiamine diphosphate in the cytosol. LPAMMBT, encoded by 491074.3.peg.273 and 491074.3.peg.274 and 491074.3.peg.275.
- H+ + pyruvate + Thiamine diphosphate -> CO2 + Hydroxy ethyl Thiamin diphosphate in the cytosol. pyruvatethiamin diphosphate acetaldehydetransferase, encoded by (491074.3.peg.49 and 491074.3.peg.50) or 491074.3.peg.595.
- (S)-2-Acetolactate + Thiamine diphosphate <-> Hydroxy ethyl Thiamin diphosphate + pyruvate in the cytosol. 2-Acetolactate pyruvate-lyase (carboxylating) (EC 2.2.1.6), encoded by 491074.3.peg.595.
- S-Acetyldihydrolipoamide + Thiamine diphosphate -> Hydroxy ethyl Thiamin diphosphate + lipoamide in the cytosol. Lipoamide synthase, encoded by 491074.3.peg.49 and 491074.3.peg.50.
- 2-Oxoglutarate + L-isoleucine <-> 3-methyl-2-oxopentanoate + L-glutamate(1-) in the cytosol. Isoleucine Transaminase (EC 2.6.1.42), encoded by 491074.3.peg.426.
- 2-Oxoglutarate + L-leucine <-> 4-methyl-2-oxopentanoate + L-glutamate(1-) in the cytosol. Leucine Transaminase (EC 2.6.1.42, 2.6.1.6, 2.6.1.67), encoded by 491074.3.peg.426.
- 2-Oxoglutarate + L-valine <-> 3-methyl-2-oxobutanoate + L-glutamate(1-) in the cytosol. Valine Transaminase (EC 2.6.1.42, 2.6.1.6), encoded by 491074.3.peg.426.
- 3-Carboxy-4-methyl-2-oxopentanoate + H+ -> 4-methyl-2-oxopentanoate + CO2 in the cytosol. 2-Oxo-4-methyl-3-carboxypentanoate decarboxylation (EC 1.1.1.85), no gene assigned.

Subsystem: Valine, leucine, and isoleucine metabolism